EMBL GEMs Kytococcus sedentarius DSM 20547: Nitrogen metabolism
Organism: Kytococcus sedentarius DSM 20547
3 reactions and 2 genes.
The model file names no subsystems; reactions are grouped by the subsystem or pathway that their identifiers have in BiGG, VMH, KEGG or MetaCyc, so a group may be only a fragment of its pathway.

- CO2 + H2O ⇌ Carbonic acid in the cytosol. Carboxylic acid dissociation, encoded by WP_015779983.1.
- NADH + 2 Nitric oxide + 2 O2 → H+ + NAD+ + 2 Nitrate in the cytosol. Nitric oxide dioxygenase (EC 1.14.12.17), encoded by WP_012801584.1.
- NADPH + 2 Nitric oxide + 2 O2 → H+ + NADP+ + 2 Nitrate in the cytosol. Nitric oxide dioxygenase (EC 1.14.12.17), encoded by WP_012801584.1.